4-oxopentanoate degradation in Nostoc punctiforme
Subsystem of Nostoc-punctiforme (paromita98/RECONSTRUCTION-OF-GENOME-SCALE-METABOLIC-MODEL), a genome-scale metabolic model of Nostoc punctiforme. It holds 29 reactions and 4 genes.

- CoA + 3-Oxoadipyl-CoA => Acetyl-CoA + Succinyl-CoA in the cytosol. Succinyl-CoA:acetyl-CoA C-acyltransferase (EC 2.3.1.16), no gene assigned. KEGG R00829; MetaNetX MNXR94967.
- Acetyl-CoA + Propionyl-CoA <=> CoA + 2-Methylacetoacetyl-CoA in the cytosol. acetyl-CoA:propanoyl-CoA 2-C-acetyltransferase (EC 2.3.1.16), no gene assigned. KEGG R00927; MetaNetX MNXR95195.
- Acetyl-CoA + Butyryl-CoA <=> CoA + 3-Oxohexanoyl-CoA in the cytosol. butanoyl-CoA:acetyl-CoA C-butanoyltransferase (EC 2.3.1.16), no gene assigned. KEGG R01177; MetaNetX MNXR95196.
- H+ + NADPH + 3-Oxohexanoyl-CoA <=> NADP + (R)-Hydroxyhexanoyl-CoA in the cytosol. (3R)-3-Hydroxyacyl-CoA:NADP+ oxidoreductase (EC 1.1.1.36), encoded by NC_010628_1_2895651_2896391 or NC_010628_1_6892136_6891249.
- Acetyl-CoA + Octanoyl-CoA <=> CoA + 3-Oxodecanoyl-CoA in the cytosol. Octanoyl-CoA:acetyl-CoA C-acyltransferase (EC 2.3.1.16), no gene assigned. KEGG R03778; MetaNetX MNXR95198.
- H+ + NADPH + 3-Oxodecanoyl-CoA <=> NADP + (R)-Hydroxydecanoyl-CoA in the cytosol. (3R)-3-Hydroxyacyl-CoA:NADP+ oxidoreductase (EC 1.1.1.36), encoded by NC_010628_1_2895651_2896391 or NC_010628_1_6892136_6891249.
- Acetyl-CoA + Myristoyl-CoA <=> CoA + 3-Oxopalmitoyl-CoA in the cytosol. myristoyl-CoA:acetylCoA C-myristoyltransferase (EC 2.3.1.16), no gene assigned. KEGG R03991; MetaNetX MNXR95203.
- Acetyl-CoA + Decanoyl-CoA <=> CoA + 3-Oxododecanoyl-CoA in the cytosol. Decanoyl-CoA:acetyl-CoA C-acyltransferase (EC 2.3.1.16), no gene assigned. KEGG R04742; MetaNetX MNXR95200.
- H+ + NADPH + 3-Oxododecanoyl-CoA <=> NADP + (R)-3-Hydroxydodecanoyl-CoA in the cytosol. (R)-Hydroxyacyl-CoA:NADP oxidoreductase (EC 1.1.1.36), encoded by NC_010628_1_2895651_2896391 or NC_010628_1_6892136_6891249.
- Acetyl-CoA + Hexanoyl-CoA <=> CoA + 3-Oxooctanoyl-CoA in the cytosol. Hexanoyl-CoA:acetyl-CoA C-acyltransferase (EC 2.3.1.16), no gene assigned. KEGG R04747; MetaNetX MNXR109092.
- H+ + NADPH + 3-Oxooctanoyl-CoA <=> NADP + (R)-Hydroxyoctanoyl-CoA in the cytosol. (3R)-3-Hydroxyacyl-CoA:NADP+ oxidoreductase (EC 1.1.1.36), encoded by NC_010628_1_2895651_2896391 or NC_010628_1_6892136_6891249.
- CoA + Benzoyl acetyl-CoA <=> H+ + Acetyl-CoA + Benzoyl-CoA in the cytosol. rxn03796 (EC 2.3.1.16), no gene assigned. KEGG R05506; MetaNetX MNXR109642.
- Acetyl-CoA + Acyl-CoA <=> CoA + 3-Oxoacyl-CoA in the cytosol. Acyl-CoA:acetyl-CoA C-acyltransferase (EC 2.3.1.16), no gene assigned. KEGG R00391; MetaNetX MNXR100928.
- NADP + (R)-3-Hydroxyacyl-CoA <=> H+ + NADPH + 3-Oxoacyl-CoA in the cytosol. (3R)-3-Hydroxyacyl-CoA:NADP+ oxidoreductase (EC 1.1.1.36), encoded by NC_010628_1_2895651_2896391 or NC_010628_1_6892136_6891249. KEGG R01779; MetaNetX MNXR107165.
- Acetyl-CoA + Lauroyl-CoA <=> CoA + 3-Oxotetradecanoyl-CoA in the cytosol. Lauroyl-CoA:acetyl-CoA C-acyltransferase (EC 2.3.1.16), no gene assigned. KEGG R03858; MetaNetX MNXR95201.
- H+ + NADPH + 3-Oxotetradecanoyl-CoA <=> NADP + (R)-3-hydroxytetradecanoyl-coa in the cytosol. (3R)-3-Hydroxyacyl-CoA:NADP+ oxidoreductase (EC 1.1.1.36), encoded by NC_010628_1_2895651_2896391 or NC_010628_1_6892136_6891249.
- Acetyl-CoA + OPC6-CoA <=> CoA + 3-Oxo-OPC8-CoA in the cytosol. rxn07681 (EC 2.3.1.16), no gene assigned. KEGG R07891; MetaNetX MNXR111474.
- Acetyl-CoA + OPC4-CoA <=> CoA + 3-Oxo-OPC6-CoA in the cytosol. rxn07685 (EC 2.3.1.16), no gene assigned. KEGG R07895; MetaNetX MNXR111478.
- Acetyl-CoA + (+)-7-Isojasmonic acid CoA <=> CoA + 3-Oxo-OPC4-CoA in the cytosol. rxn07689 (EC 2.3.1.16), no gene assigned. KEGG R07899; MetaNetX MNXR111482.
- Acetyl-CoA + (4Z,7Z,10Z,13Z,16Z,19Z)-Docosahexaenoyl-CoA <=> CoA + (6Z,9Z,12Z,15Z,18Z,21Z)-3-Oxotetracosahexa-6,9,12,15,18,21-enoyl-CoA in the cytosol. rxn07727 (EC 2.3.1.16), no gene assigned. KEGG R07937; MetaNetX MNXR111520.
- Acetyl-CoA + (4Z,7Z,10Z,13Z,16Z)-Docosapentaenoyl-CoA <=> CoA + (6Z,9Z,12Z,15Z,18Z)-3-Oxotetracosapenta-6,9,12,15,18-enoyl-CoA in the cytosol. rxn07743 (EC 2.3.1.16), no gene assigned. KEGG R07953; MetaNetX MNXR111536.
- CoA + 7-Methyl-3-oxo-6-octenoyl-CoA <=> Acetyl-CoA + 5-Methylhex-4-enoyl-CoA in the cytosol. 7-methyl-3-oxo-6-octenoyl-CoA:acetyl-CoA C-acyltransferase (EC 2.3.1.16), no gene assigned. KEGG R08091; MetaNetX MNXR111670.
- CoA + 5-Methyl-3-oxo-4-hexenoyl-CoA <=> H+ + Acetyl-CoA + Dimethylacryloyl-CoA in the cytosol. 3-methylcrotonyl-CoA:acetyl-CoA C-acyltransferase (EC 2.3.1.16), no gene assigned. KEGG R08095; MetaNetX MNXR111674.
- ATP + CoA + Butyrate => PPi + H+ + AMP + Butyryl-CoA in the cytosol. Butanoate:CoA ligase (AMP-forming) (EC 6.2.1.3), encoded by NC_010628_1_2510864_2509407. KEGG R01176; MetaNetX MNXR106852.
- CoA + 3alpha,7alpha-Dihydroxy-5beta-24-oxocholestanoyl-CoA => Propionyl-CoA + Chenodeoxyglycocholoyl-CoA in the cytosol. acetyl-CoA C-acyltransferase, putative / 3-ketoacyl-CoA thiolase, putative (EC 2.3.1.16), no gene assigned.
- CoA + 3-Oxostearoyl-CoA => H+ + Acetyl-CoA + Palmitoyl-CoA in the cytosol. 3-ketoacyl-CoA thiolase (EC 2.3.1.16), no gene assigned.
- NAD + M_3_Hydroxybutyryl_CoA <=> 2 H+ + NADH + Acetoacetyl-CoA in the cytosol. 3_Hydroxybutyryl_CoA_reductase (EC 1.1.1.36), encoded by NC_010628_1_2895651_2896391 or NC_010628_1_6892136_6891249.
- H+ + NADPH + Acetoacetyl-CoA => NADP + (R)-3-Hydroxybutanoyl-CoA in the cytosol. (R)-3-Hydroxybutanoyl-CoA:NADP+ oxidoreductase (EC 1.1.1.36), encoded by NC_010628_1_2895651_2896391 or NC_010628_1_6892136_6891249. KEGG R01977; MetaNetX MNXR107256.
- 2 H+ + NADPH + Acetoacetyl-CoA => NADP + 3-Hydroxybutanoyl-CoA in the cytosol. (S)-3-Hydroxybutanoyl-CoA:NADP+ oxidoreductase (EC 1.1.1.36), encoded by NC_010628_1_2895651_2896391 or NC_010628_1_4313345_4312551 or NC_010628_1_6892136_6891249. KEGG R05576; MetaNetX MNXR109694.